Phosphatidylcholine Biosynthesis PC(22:5(4Z,7Z,10Z,13Z,16Z)/18:3(9Z,12Z,15Z)) (SMP0166707, PW168376)

Organism: Rattus norvegicus
Category: Metabolite Pathway / Metabolic
Propagated by homology from PW015792

Summary:
Phosphatidylcholines (PC) are a class of phospholipids that incorporate a phosphocholine headgroup into a diacylglycerol backbone. They are the most abundant phospholipid in eukaryotic cell membranes and has both structural and signalling roles. In eukaryotes, there exist two phosphatidylcholine biosynthesis pathways: the Kennedy pathway and the methylation pathway. The Kennedy pathway begins with the direct phosphorylation of free choline into phosphocholine followed by conversion into CDP-choline and subsequently phosphatidylcholine. It is the major synthesis route in animals. The methylation pathway involves the 3 successive methylations of phosphatidylethanolamine to form phosphatidylcholine. The first reaction of the Kennedy pathway involves the cytosol-localized enzyme choline/ethanolamine kinase catalyzing the conversion of choline into phosphocholine. Second, choline-phosphate cytidylyltransferase, localized to the endoplasmic reticulum membrane, catalyzes the conversion of phosphocholine to CDP-choline. Last, choline/ethanolaminephosphotransferase catalyzes phosphatidylcholine biosynthesis from CDP-choline. It requires either magnesium or manganese ions as cofactors. A parallel Kennedy pathway forms phosphatidylethanolamine from ethanolamine - the only difference being a different enzyme, ethanolamine-phosphate cytidylyltransferase, catalyzing the second step. Phosphatidylethanolamine is also synthesized from phosphatidylserine in the mitochondrial membrane by phosphatidylserine decarboxylase. Phosphatidylethanolamine funnels into the methylation pathway in which phosphatidylethanolamine N-methyltransferase (PEMT) then catalyzes three sequential N-methylation steps to convert phosphatidylethanolamine to phosphatidylcholine. PEMT uses S-adenosyl-L-methionine as a methyl donor.

Reactions among these elements:
1. Ethanolamine + Adenosine triphosphate => O-Phosphoethanolamine + Adenosine diphosphate + Hydrogen Ion; catalyst: Choline/ethanolamine kinase (Chka)
2. Cytidine triphosphate + O-Phosphoethanolamine => Pyrophosphate + CDP-ethanolamine; catalyst: Ethanolamine-phosphate cytidylyltransferase (Pcyt2)
3. CDP-ethanolamine + DG(22:5(4Z,7Z,10Z,13Z,16Z)/18:3(9Z,12Z,15Z)/0:0) => Cytidine monophosphate + PE(22:5(4Z,7Z,10Z,13Z,16Z)/18:3(9Z,12Z,15Z)); catalyst: Choline/ethanolaminephosphotransferase
4. S-Adenosylmethionine + PE(22:5(4Z,7Z,10Z,13Z,16Z)/18:3(9Z,12Z,15Z)) => S-Adenosylhomocysteine + PE-NMe(22:5(4Z,7Z,10Z,13Z,16Z)/18:3(9Z,12Z,15Z)); catalyst: Phosphatidylethanolamine N-methyltransferase
5. PE-NMe(22:5(4Z,7Z,10Z,13Z,16Z)/18:3(9Z,12Z,15Z)) + S-Adenosylmethionine => PE-NMe2(22:5(4Z,7Z,10Z,13Z,16Z)/18:3(9Z,12Z,15Z)) + S-Adenosylhomocysteine; catalyst: Phosphatidylethanolamine N-methyltransferase
6. S-Adenosylmethionine + PE-NMe2(22:5(4Z,7Z,10Z,13Z,16Z)/18:3(9Z,12Z,15Z)) => S-Adenosylhomocysteine + PC(22:5(4Z,7Z,10Z,13Z,16Z)/18:3(9Z,12Z,15Z)); catalyst: Phosphatidylethanolamine N-methyltransferase
7. Choline + Adenosine triphosphate => Phosphorylcholine + Adenosine diphosphate; catalyst: Choline/ethanolamine kinase (Chka)
8. Phosphorylcholine + Cytidine triphosphate + Hydrogen Ion => CDP-Choline + Pyrophosphate; catalyst: Choline-phosphate cytidylyltransferase (Pcyt1a)
9. CDP-Choline + DG(22:5(4Z,7Z,10Z,13Z,16Z)/18:3(9Z,12Z,15Z)/0:0) => Cytidine monophosphate + Hydrogen Ion + PC(22:5(4Z,7Z,10Z,13Z,16Z)/18:3(9Z,12Z,15Z)); catalyst: Choline/ethanolaminephosphotransferase
10. Phosphorylcholine => CDP-Choline; catalyst: Choline-phosphate cytidylyltransferase A (Pcyt2)
11. PS(22:5(4Z,7Z,10Z,13Z,16Z)/18:3(9Z,12Z,15Z)) => PE(22:5(4Z,7Z,10Z,13Z,16Z)/18:3(9Z,12Z,15Z)) + Carbon dioxide; catalyst: Phosphatidylserine decarboxylase

Proteins:
Ethanolamine-phosphate cytidylyltransferase (Pcyt2, Q6AZ30); Ethanolamine-phosphate cytidylyltransferase (Pcyt2, O88637); Phosphatidylethanolamine N-methyltransferase (Pemt, Q08388); Phosphatidylethanolamine N-methyltransferase (Pemt, Q5BK89); Choline-phosphate cytidylyltransferase; Choline/ethanolamine kinase; Choline/EthanolaminePhosphoTransferase

Genes in the diagram:
Pcyt1b, Etnk2, Selenoi, Pisd

Metabolites:
Adenosine diphosphate; Adenosine triphosphate; Carbon dioxide; CDP-Choline; CDP-ethanolamine; Choline; Cytidine monophosphate; Cytidine triphosphate; DG(22:5(4Z,7Z,10Z,13Z,16Z)/18:3(9Z,12Z,15Z)/0:0); Ethanolamine; Hydrogen Ion; O-Phosphoethanolamine; PC(22:5(4Z,7Z,10Z,13Z,16Z)/18:3(9Z,12Z,15Z)); PE(22:5(4Z,7Z,10Z,13Z,16Z)/18:3(9Z,12Z,15Z)); PE-NMe(22:5(4Z,7Z,10Z,13Z,16Z)/18:3(9Z,12Z,15Z)); PE-NMe2(22:5(4Z,7Z,10Z,13Z,16Z)/18:3(9Z,12Z,15Z)); Phosphorylcholine; PS(22:5(4Z,7Z,10Z,13Z,16Z)/18:3(9Z,12Z,15Z)); Pyrophosphate; S-Adenosylhomocysteine; S-Adenosylmethionine

References:
PMID 10493918, PMID 15489334, PMID 22673903, PMID 15057822, PMID 15632090